Path2Models BMID000000142379: Bisphenol degradation
Organism: Pan paniscus
1 reaction and 3 genes.
The model assigns no subsystems; reactions are grouped by the KEGG pathway of their KEGG reaction, so a group may be only a fragment of its pathway. Arrows are two-way because the pipeline did not curate directions.

1. aryl-ester hydrolase, EC 3.1.1.2
   H2O + 4-hydroxyphenyl acetate <-> H(+) + acetate + hydroquinone  (intracellular)
   Genes: PON1 or PON3 or PON2